Organism: Rattus norvegicus
Category: Metabolic

Reactions and transport
1. NADH + Dihydroxyacetone phosphate + Hydrogen Ion => NAD + Glycerol 3-phosphate; enzyme: Glycerol-3-phosphate dehydrogenase [NAD(+)], cytoplasmic (Gpd1l)
2. Anteisoheneicosanoyl-CoA + Glycerol 3-phosphate => Coenzyme A + LPA(a-21:0/0:0); enzyme: Glycerol-3-phosphate acyltransferase 2, mitochondrial (Gpat2)
3. Transport: LPA(a-21:0/0:0) [Mitochondrial Outer Membrane] => LPA(a-21:0/0:0) [Endoplasmic Reticulum Membrane]
4. LPA(a-21:0/0:0) + Tetradecanoyl-CoA => Coenzyme A + PA(a-21:0/14:0); enzyme: 1-acylglycerol-3-phosphate O-acyltransferase 1
5. Water + PA(a-21:0/14:0) => DG(a-21:0/14:0/0:0) + Phosphate; enzyme: Lipin 2
6. DG(a-21:0/14:0/0:0) + Heptadecanoyl-CoA => Coenzyme A + TG(a-21:0/14:0/17:0); enzyme: Diacylglycerol O-acyltransferase (Dgat1)

Linked pathways
Glycolysis via Dihydroxyacetone phosphate

Proteins
Glycerol-3-phosphate dehydrogenase [NAD(+)] (Gpd1l, D3ZAP9); Glycerol-3-phosphate acyltransferase 2, mitochondrial (Gpat2, D3ZI76); 1-acylglycerol-3-phosphate O-acyltransferase 1; Lipin 2; Diacylglycerol O-acyltransferase 1 (Dgat1, Q9ERM3)

Metabolites
Anteisoheneicosanoyl-CoA; Coenzyme A; DG(a-21:0/14:0/0:0); Dihydroxyacetone phosphate; Glycerol 3-phosphate; Heptadecanoyl-CoA; Hydrogen Ion; LPA(a-21:0/0:0); NAD; NADH; PA(a-21:0/14:0); Phosphate; TG(a-21:0/14:0/17:0); Tetradecanoyl-CoA; Water

Summary
A triglyceride (TG, triacylglycerol, TAG, or triacylglyceride) is an ester derived from glycerol and three fatty acids. Triglycerides are the main constituents of body fat in humans and other animals, as well as vegetable fat. They are also present in the blood to enable the bidirectional transference of adipose fat and blood glucose from the liver, and are a major component of human skin oils (Wikipedia). De novo biosynthesis of triglycerides is also known as the phosphatidic acid pathway, and it is mainly associated with the liver and adipose tissue. All membrane-localized enzymes are coloured dark green in the image. First, dihydroxyacetone phosphate (or glycerone phosphate) from glycolysis is used by the cytosolic enzyme glycerol-3-phosphate dehydrogenase [NAD(+)] to synthesize sn-glycerol 3-phosphate. Second, the mitochondrial outer membrane enzyme glycerol-3-phosphate acyltransferase esterifies an acyl-group to the sn-1 position of sn-glycerol 3-phosphate to form 1-acyl-sn-glycerol 3-phosphate (lysophosphatidic acid or LPA). The next three steps are localized to the endoplasmic reticulum membrane. The enzyme 1-acyl-sn-glycerol-3-phosphate acyltransferase converts LPA into phosphatidic acid (1,2-diacyl-sn-glycerol 3-phosphate) by esterifying an acyl-group to the sn-2 position of the glycerol backbone. Next, magnesium-dependent phosphatidate phosphatase catalyzes the conversion of phosphatidic acid into diacylglycerol. Last, the enzyme diacylglycerol O-acyltransferase synthesizes triacylglycerol from diacylglycerol and a fatty acyl-CoA.

Pathway: De Novo Triacylglycerol Biosynthesis TG(a-21:0/14:0/17:0) (SMP0106708, PW107749)